Pathway: Peptidoglycan biosynthesis - Bacillus velezensis NAU-B3
KEGG pathway bamb00550
Organism: Bacillus velezensis NAU-B3 (Prokaryotes > Bacteria > Bacilli > Bacillus)
The steps and any description are KEGG's general ones. This genome's genes are matched to them by orthology.
Class: Metabolism > Glycan biosynthesis and metabolism

Peptidoglycan is a macromolecule made of long aminosugar strands cross-linked by short peptides. It forms the cell wall in bacteria surrounding the cytoplasmic membrane. The glycan strands are typically comprised of repeating N-acetylglucosamine (GlcNAc) and N-acetylmuramic acid (MurNAc) disaccharides. Each MurNAc is linked to a peptide of three to five amino acid residues. Disaccharide subunits are first assembled on the cytoplasmic side of the bacterial membrane on a polyisoprenoid anchor (lipid I and II). Polymerization of disaccharide subunits by transglycosylases and cross-linking of glycan strands by transpeptidases occur on the other side of the membrane. Bacterial cell wall biosynthesis inhibitors form a major class of antibiotics.

## Reactions
* UDP-N-acetyl-alpha-D-glucosamine => UDP-N-acetyl-3-(1-carboxyvinyl)-D-glucosamine. Phosphoenolpyruvate + UDP-N-acetyl-alpha-D-glucosamine <=> UDP-N-acetyl-3-(1-carboxyvinyl)-D-glucosamine + Orthophosphate (R00660, EC 2.5.1.7). Catalysed by UDP-N-acetylglucosamine 1-carboxyvinyltransferase: murA1 (BAPNAU_3593), murAB (BAPNAU_3627).
* UDP-N-acetyl-3-(1-carboxyvinyl)-D-glucosamine => UDP-N-acetylmuramate. UDP-N-acetylmuramate + NAD+ <=> UDP-N-acetyl-3-(1-carboxyvinyl)-D-glucosamine + NADH + H+ (R03191, EC 1.3.1.98). Catalysed by UDP-N-acetylmuramate dehydrogenase: murB (BAPNAU_2244).
* UDP-N-acetylmuramate => UDP-N-acetylmuramoyl-L-alanine. ATP + UDP-N-acetylmuramate + L-Alanine <=> ADP + Orthophosphate + UDP-N-acetylmuramoyl-L-alanine (R03193, EC 6.3.2.8). Catalysed by UDP-N-acetylmuramate--alanine ligase: murC (BAPNAU_0864).
* UDP-N-acetylmuramoyl-L-alanine => UDP-N-acetylmuramoyl-L-alanyl-D-glutamate. ATP + UDP-N-acetylmuramoyl-L-alanine + D-Glutamate <=> ADP + Orthophosphate + UDP-N-acetylmuramoyl-L-alanyl-D-glutamate (R02783, EC 6.3.2.9). Catalysed by UDP-N-acetylmuramoylalanine--D-glutamate ligase: murD (BAPNAU_2247).
* UDP-N-acetylmuramoyl-L-alanyl-gamma-D-glutamyl-L-lysine + D-Alanyl-D-alanine => UDPMurNAc(oyl-L-Ala-D-gamma-Glu-L-Lys-D-Ala-D-Ala). ATP + UDP-N-acetylmuramoyl-L-alanyl-gamma-D-glutamyl-L-lysine + D-Alanyl-D-alanine <=> ADP + Orthophosphate + UDPMurNAc(oyl-L-Ala-D-gamma-Glu-L-Lys-D-Ala-D-Ala) (R04573, EC 6.3.2.10). Catalysed by UDP-N-acetylmuramoyl-tripeptide--D-alanyl-D-alanine ligase: murF (BAPNAU_0434).
* UDPMurNAc(oyl-L-Ala-D-gamma-Glu-L-Lys-D-Ala-D-Ala) + di-trans,poly-cis-Undecaprenyl phosphate => MurAc(oyl-L-Ala-D-gamma-Glu-L-Lys-D-Ala-D-Ala)-diphospho-undecaprenol. UDPMurNAc(oyl-L-Ala-D-gamma-Glu-L-Lys-D-Ala-D-Ala) + di-trans,poly-cis-Undecaprenyl phosphate <=> UMP + MurAc(oyl-L-Ala-D-gamma-Glu-L-Lys-D-Ala-D-Ala)-diphospho-undecaprenol (R05629, EC 2.7.8.13). Catalysed by phospho-N-acetylmuramoyl-pentapeptide-transferase: mraY (BAPNAU_2248).
* MurAc(oyl-L-Ala-D-gamma-Glu-L-Lys-D-Ala-D-Ala)-diphospho-undecaprenol => Undecaprenyl-diphospho-N-acetylmuramoyl-(N-acetylglucosamine)-L-alanyl-gamma-D-glutamyl-L-lysyl-D-alanyl-D-alanine. MurAc(oyl-L-Ala-D-gamma-Glu-L-Lys-D-Ala-D-Ala)-diphospho-undecaprenol + UDP-N-acetyl-alpha-D-glucosamine <=> Undecaprenyl-diphospho-N-acetylmuramoyl-(N-acetylglucosamine)-L-alanyl-gamma-D-glutamyl-L-lysyl-D-alanyl-D-alanine + UDP (R05662, EC 2.4.1.227). Catalysed by UDP-N-acetylglucosamine--N-acetylmuramyl-(pentapeptide) pyrophosphoryl-undecaprenol N-acetylglucosamine transferase: murG (BAPNAU_2245).
* UDP-N-acetylmuramoyl-L-alanyl-D-glutamate => UDP-N-acetylmuramoyl-L-alanyl-gamma-D-glutamyl-meso-2,6-diaminopimelate. ATP + UDP-N-acetylmuramoyl-L-alanyl-D-glutamate + meso-2,6-Diaminoheptanedioate <=> ADP + Orthophosphate + UDP-N-acetylmuramoyl-L-alanyl-gamma-D-glutamyl-meso-2,6-diaminopimelate (R02788, EC 6.3.2.13). Catalysed by UDP-N-acetylmuramoyl-L-alanyl-D-glutamate--2,6-diaminopimelate ligase: murE (BAPNAU_2249).
* UDP-N-acetylmuramoyl-L-alanyl-gamma-D-glutamyl-meso-2,6-diaminopimelate + D-Alanyl-D-alanine => UDP-N-acetylmuramoyl-L-alanyl-D-glutamyl-6-carboxy-L-lysyl-D-alanyl-D-alanine. ATP + UDP-N-acetylmuramoyl-L-alanyl-gamma-D-glutamyl-meso-2,6-diaminopimelate + D-Alanyl-D-alanine <=> ADP + Orthophosphate + UDP-N-acetylmuramoyl-L-alanyl-D-glutamyl-6-carboxy-L-lysyl-D-alanyl-D-alanine (R04617, EC 6.3.2.10). Catalysed by UDP-N-acetylmuramoyl-tripeptide--D-alanyl-D-alanine ligase: murF.
* UDP-N-acetylmuramoyl-L-alanyl-D-glutamyl-6-carboxy-L-lysyl-D-alanyl-D-alanine + di-trans,poly-cis-Undecaprenyl phosphate => Undecaprenyl-diphospho-N-acetylmuramoyl-L-alanyl-D-glutamyl-meso-2,6-diaminopimeloyl-D-alanyl-D-alanine. UDP-N-acetylmuramoyl-L-alanyl-D-glutamyl-6-carboxy-L-lysyl-D-alanyl-D-alanine + di-trans,poly-cis-Undecaprenyl phosphate <=> UMP + Undecaprenyl-diphospho-N-acetylmuramoyl-L-alanyl-D-glutamyl-meso-2,6-diaminopimeloyl-D-alanyl-D-alanine (R05630, EC 2.7.8.13). Catalysed by phospho-N-acetylmuramoyl-pentapeptide-transferase: mraY.
* Undecaprenyl-diphospho-N-acetylmuramoyl-L-alanyl-D-glutamyl-meso-2,6-diaminopimeloyl-D-alanyl-D-alanine => Undecaprenyl-diphospho-N-acetylmuramoyl-(N-acetylglucosamine)-L-alanyl-D-glutamyl-meso-2,6-diaminopimeloyl-D-alanyl-D-alanine. Undecaprenyl-diphospho-N-acetylmuramoyl-L-alanyl-D-glutamyl-meso-2,6-diaminopimeloyl-D-alanyl-D-alanine + UDP-N-acetyl-alpha-D-glucosamine <=> Undecaprenyl-diphospho-N-acetylmuramoyl-(N-acetylglucosamine)-L-alanyl-D-glutamyl-meso-2,6-diaminopimeloyl-D-alanyl-D-alanine + UDP (R05032, EC 2.4.1.227). Catalysed by UDP-N-acetylglucosamine--N-acetylmuramyl-(pentapeptide) pyrophosphoryl-undecaprenol N-acetylglucosamine transferase: murG.
* UDP-N-acetyl-3-(1-carboxyvinyl)-D-glucosamine => UDP-N-acetylmuramate. UDP-N-acetylmuramate + NADP+ <=> UDP-N-acetyl-3-(1-carboxyvinyl)-D-glucosamine + NADPH + H+ (R03192, EC 1.3.1.98). Catalysed by UDP-N-acetylmuramate dehydrogenase: murB.
* D-Alanine <=> D-Alanyl-D-alanine. ATP + 2 D-Alanine <=> ADP + Orthophosphate + D-Alanyl-D-alanine (R01150, EC 6.3.2.4). Catalysed by D-alanine-D-alanine ligase: ddl (BAPNAU_0433).
* di-trans,poly-cis-Undecaprenol => di-trans,poly-cis-Undecaprenyl phosphate. ATP + di-trans,poly-cis-Undecaprenol <=> ADP + di-trans,poly-cis-Undecaprenyl phosphate (R05626, EC 2.7.1.66). Catalysed by undecaprenol kinase: dgkA (BAPNAU_1221).
* trans,trans-Farnesyl diphosphate => di-trans,poly-cis-Undecaprenyl diphosphate. trans,trans-Farnesyl diphosphate + 8 Isopentenyl diphosphate <=> di-trans,poly-cis-Undecaprenyl diphosphate + 8 Diphosphate (R06447, EC 2.5.1.31). Catalysed by undecaprenyl diphosphate synthase: uppS (BAPNAU_2114).
* di-trans,poly-cis-Undecaprenyl diphosphate => di-trans,poly-cis-Undecaprenyl phosphate. di-trans,poly-cis-Undecaprenyl diphosphate + H2O <=> di-trans,poly-cis-Undecaprenyl phosphate + Orthophosphate (R05627, EC 3.6.1.27). Catalysed by undecaprenyl-diphosphatase: yubB (BAPNAU_2999); undecaprenyl-diphosphatase: bcrC1 (BAPNAU_0750), ywoA (BAPNAU_3569).

## Other genes on the map
* ponA (BAPNAU_1540): penicillin-binding protein 1A [K05366; EC 2.4.99.28, 3.4.16.4]
* pbpF1 (BAPNAU_2765): penicillin-binding protein [K12555; EC 2.4.99.28, 3.4.16.4]
* pbpD (BAPNAU_3036): Penicillin-binding protein 4 PBP 4 [K18770; EC 2.4.99.28, 3.4.16.4]
* pbpF3 (BAPNAU_3659): penicillin-binding protein [K21464; EC 2.4.99.28, 3.4.16.4]
* spoVE (BAPNAU_2246): Cell division protein [K03588; EC 2.4.99.28]
* ylaO (BAPNAU_2283): putative membrane protein ylaO [K03588; EC 2.4.99.28]
* ftsW (BAPNAU_3568): Cell division protein ftsW [K03588; EC 2.4.99.28]
* rodA2 (BAPNAU_3731): rod shape determining protein [K05837; EC 2.4.99.28]
* pbpB1 (BAPNAU_2251): penicillin-binding protein 2B [K08724]
* spoVD (BAPNAU_2250): stage V sporulation protein D (sporulation-specific penicillin-binding protein) [K08384]
* pbpA (BAPNAU_1251): penicillin-binding protein [K21465]
* pbpB3 (BAPNAU_2383): Penicillin-binding protein 2B [K21466]
* dacA (BAPNAU_0010): D-alanyl-D-alanine carboxypeptidase (penicillin-binding protein 5/6) [K07258; EC 3.4.16.4]
* dacF (BAPNAU_1427): D-alanyl-D-alanine carboxypeptidase (penicillin-binding protein 5/6) [K07258; EC 3.4.16.4]
* dacB (BAPNAU_1454): D-alanyl-D-alanine carboxypeptidase [K07258; EC 3.4.16.4]
* dacC (BAPNAU_1896): D-alanyl-D-alanine carboxypeptidase / D-alanyl-D-alanine-endopeptidase (penicillin-binding protein 4) [K07259; EC 3.4.16.4, 3.4.21.-]
* BAPNAU_0172: hypothetical protein [K21469; EC 3.4.16.4]
* yodJ (BAPNAU_1804): D-alanyl-D-alanine carboxypeptidase [K07260; EC 3.4.17.14]
